Tryptophan metabolism in Acinetobacter junii NIPH 182
Subsystem of AGORA2 Acinetobacter junii NIPH 182, a genome-scale metabolic model of Acinetobacter junii NIPH 182, version 2.01. It holds 15 reactions and 30 genes.

1. 5-Hydroxy-L-Tryptophan Decarboxy-Lyase, EC 4.1.1.28
   5-hydroxy-L-tryptophan + proton -> Carbon dioxide + Serotonin  (cytosol)
   Genes: WP_004951076.1 or F949_RS02295
   MetaNetX MNXR95078

2. 5-Hydroxykynurenamine Decarboxy-Lyase, EC 4.1.1.28
   5-hydroxykynurenine + proton -> 5-Hydroxykynurenamine + Carbon dioxide  (cytosol)
   Genes: F949_RS02295 or WP_004951076.1
   MetaNetX MNXR279

3. Acetyl Coenzyme A C-Acetyltransferase, EC 2.3.1.9
   2 Acetyl-CoA <-> Acetoacetyl-CoA + Coenzyme A  (cytosol)
   Genes: (F949_RS09575 or F949_RS10840 or F949_RS14820 or F949_RS01385 or F949_RS01330) or (F949_RS01330 or F949_RS09385 or F949_RS07480 or F949_RS14820 or F949_RS10840 or F949_RS09575 or H2677_RS12580 or F949_RS01385)
   Rhea 21039; KEGG R00238; MetaNetX MNXR95194

4. anthranilate synthase, EC 4.1.3.27
   chorismate + L-glutamine -> anthranilate + L-glutamate + proton + Pyruvate  (cytosol)
   Genes: 1217665.3.2267_2.peg or 1217665.3.2878_1.peg
   MetaNetX MNXR32743

5. anthranilate phosphoribosyltransferase, EC 2.4.2.18
   anthranilate + 5-Phospho-alpha-D-ribose 1-diphosphate -> Diphosphate + N-(5-Phospho-D-ribosyl)anthranilate  (cytosol)
   Genes: 1217665.3.2270_5.peg
   MetaNetX MNXR68365

6. phosphoribosylanthranilate isomerase, EC 5.3.1.24
   N-(5-Phospho-D-ribosyl)anthranilate <-> 1-(2-Carboxyphenylamino)-1-deoxy-D-ribulose 5-phosphate  (cytosol)
   Genes: 1217665.3.222_6.peg
   MetaNetX MNXR4422

7. indole-3-glycerol-phosphate synthase, EC 4.1.1.48
   1-(2-Carboxyphenylamino)-1-deoxy-D-ribulose 5-phosphate + proton -> C-(3-Indolyl)-glycerol 3-phosphate + Carbon dioxide + Water  (cytosol)
   Genes: 1217665.3.2271_9.peg
   MetaNetX MNXR3091

8. tryptophan synthase (indoleglycerol phosphate), EC 4.2.1.20
   C-(3-Indolyl)-glycerol 3-phosphate + L-serine -> Glyceraldehyde 3-phosphate + Water + L-tryptophan  (cytosol)
   Genes: 1217665.3.223_11.peg or 1217665.3.230_10.peg
   MetaNetX MNXR7565

9. (1S,2R)-1-C-(indol-3-yl)glycerol 3-phosphate, EC 4.2.1.20
   C-(3-Indolyl)-glycerol 3-phosphate <-> Glyceraldehyde 3-phosphate + Indole  (cytosol)
   Genes: (F949_RS01235 and F949_RS01200) or F949_RS05705
   MetaNetX MNXR9546

10. tryptophan synthase (indole), EC 4.2.1.122, 4.2.1.20
   Indole + L-serine -> Water + L-tryptophan  (cytosol)
   Genes: (F949_RS01200 and F949_RS01235) or F949_RS05705

11. L-Tryptophan Decarboxy-Lyase, EC 4.1.1.28
   proton + L-tryptophan -> Carbon dioxide + Tryptamine  (cytosol)
   Genes: WP_004951076.1 or F949_RS02295
   Rhea 30342; KEGG R00685; MetaNetX MNXR101250

12. anthranilate synthase 2, EC 4.1.3.27
   chorismate + Ammonium -> anthranilate + Water + proton + Pyruvate  (cytosol)
   Genes: (F949_RS11570 and F949_RS14665) or (F949_RS13915 or WP_004953391.1 or prpB or F949_RS07230)
   MetaNetX MNXR81688

13. 5-(2-Formylethyl)-4,6-dihydroxypicolinate: NADP+ Oxidoreductase
   5-(beta-Formylethyl)-4,6-dihydroxypicolinate + Water + Nicotinamide adenine dinucleotide phosphate <-> 5-(beta-Carboxyethyl)-4,6-dihydroxypicolinate + 2 proton + Nicotinamide adenine dinucleotide phosphate - reduced  (cytosol)
   Genes: asd or F949_RS15480

14. 5-(2-Formylethyl)-4,6-dihydroxypicolinate: NAD+ Oxidoreductase
   5-(beta-Formylethyl)-4,6-dihydroxypicolinate + Water + Nicotinamide adenine dinucleotide <-> 5-(beta-Carboxyethyl)-4,6-dihydroxypicolinate + 2 proton + Nicotinamide adenine dinucleotide - reduced  (cytosol)
   Genes: F949_RS15480 or asd

15. Catalase, EC 1.11.1.6
   2 3-hydroxyanthranilate + 4 O2 -> Cinnavalininate + 2 Hydrogen peroxide + 4 proton + 2 superoxide  (cytosol)
   Genes: F949_RS10500 or F949_RS15370
   KEGG R02670

Genes: WP_004951076.1, F949_RS02295, F949_RS09575, F949_RS10840, F949_RS14820, F949_RS01385, F949_RS01330, F949_RS09385, F949_RS07480, H2677_RS12580, 1217665.3.2270_5.peg, 1217665.3.2267_2.peg, 1217665.3.2878_1.peg, F949_RS11570, F949_RS14665, F949_RS13915, WP_004953391.1, prpB, F949_RS07230, asd, F949_RS15480, F949_RS10500, F949_RS15370, 1217665.3.2271_9.peg, 1217665.3.222_6.peg, 1217665.3.223_11.peg, 1217665.3.230_10.peg, F949_RS01200, F949_RS01235, F949_RS05705